One subsystem of all_models_refined (auz107/DS_Lab), a genome-scale metabolic model of Escherichia coli: 13 reactions and 22 genes.

1. fumarate reductase, EC 1.3.99.1
   2-Demethylmenaquinol 8 + Fumarate -> 2-Demethylmenaquinone 8 + Succinate  (cytosol)
   Genes: frdD [b4151] and frdA [b4154] and frdB [b4153] and frdC [b4152]

2. succinyl-CoA synthetase (ADP-forming), EC 6.2.1.5
   ATP + Coenzyme A + Succinate <-> ADP + Phosphate + Succinyl-CoA  (cytosol)
   Genes: sucC [b0728] and sucD [b0729]

3. fumarase, EC 4.2.1.2
   Fumarate + H2O <-> L-Malate  (cytosol)
   Genes: (fumA [b1612]) or (fumC [b1611]) or (fumB [b4122])

4. malate dehydrogenase, EC 1.1.1.299, 1.1.1.37
   L-Malate + Nicotinamide adenine dinucleotide <-> H+ + Nicotinamide adenine dinucleotide - reduced + Oxaloacetate  (cytosol)
   Genes: mdh [b3236]

5. citrate synthase, EC 2.3.3.1, 2.3.3.16, 2.3.3.3
   Acetyl-CoA + H2O + Oxaloacetate -> Citrate + Coenzyme A + H+  (cytosol)
   Genes: gltA [b0720]

6. aconitase (half-reaction A, Citrate hydro-lyase), EC 4.2.1.3
   Citrate <-> cis-Aconitate + H2O  (cytosol)
   Genes: (acnA [b1276]) or (acnB [b0118])

7. aconitase (half-reaction B, Isocitrate hydro-lyase), EC 4.2.1.3
   cis-Aconitate + H2O <-> Isocitrate  (cytosol)
   Genes: (acnA [b1276]) or (acnB [b0118])

8. isocitrate dehydrogenase (NADP), EC 1.1.1.42
   Isocitrate + Nicotinamide adenine dinucleotide phosphate <-> 2-Oxoglutarate + CO2 + Nicotinamide adenine dinucleotide phosphate - reduced  (cytosol)
   Genes: icd [b1136]

9. _2-Oxoglutarate dehydrogenase, EC 1.2.1.52, 1.2.4.2, 1.8.1.4
   2-Oxoglutarate + Coenzyme A + Nicotinamide adenine dinucleotide -> CO2 + Nicotinamide adenine dinucleotide - reduced + Succinyl-CoA  (cytosol)
   Genes: (sucB [b0727]) and (lpd [b0116]) and (sucA [b0726])

10. Citrate lyase, EC 4.1.3.6
   Citrate -> Acetate + Oxaloacetate  (cytosol)
   Genes: (citF [b0615] and citE [b0616] and citD [b0617]) and (citX [b0614])

11. Malate dehydrogenase (ubiquinone 8 as acceptor)
   L-Malate + Ubiquinone-8 -> Oxaloacetate + Ubiquinol-8  (cytosol)
   Genes: mqo [b2210]

12. Malate dehydrogenase (menaquinone 8 as acceptor)
   L-Malate + Menaquinone 8 -> Menaquinol 8 + Oxaloacetate  (cytosol)
   Genes: mqo [b2210]

13. fumarate reductase
   Fumarate + Menaquinol 8 -> Menaquinone 8 + Succinate  (cytosol)
   Genes: frdD [b4151] and frdA [b4154] and frdB [b4153] and frdC [b4152]

Genes: acnA, acnB, sucB, lpd, sucA, citF, citE, citD, citX, gltA, frdD, frdA, frdB, frdC, fumA, fumC, fumB, icd, mdh, mqo, sucC, sucD

Subsystem: Citric Acid Cycle